Cardiolipin Biosynthesis CL(12:0/i-15:0/i-21:0/i-24:0) (SMP0268532)

Organism: Mus musculus
Category: Metabolite Pathway / Metabolic

Description
Cardiolipin (CL) is an important component of the inner mitochondrial membrane where it constitutes about 20% of the total lipid composition. It is essential for the optimal function of numerous enzymes that are involved in mitochondrial energy metabolism (Wikipedia). Cardiolipin biosynthesis occurs mainly in the mitochondria, but there also exists an alternative synthesis route for CDP-diacylglycerol that takes place in the endoplasmic reticulum. This second route may supplement this pathway. All membrane-localized enzymes are coloured dark green in the image. First, dihydroxyacetone phosphate (or glycerone phosphate) from glycolysis is used by the cytosolic enzyme glycerol-3-phosphate dehydrogenase [NAD(+)] to synthesize sn-glycerol 3-phosphate. Second, the mitochondrial outer membrane enzyme glycerol-3-phosphate acyltransferase esterifies an acyl-group to the sn-1 position of sn-glycerol 3-phosphate to form 1-acyl-sn-glycerol 3-phosphate (lysophosphatidic acid or LPA). Third, the enzyme 1-acyl-sn-glycerol-3-phosphate acyltransferase converts LPA into phosphatidic acid (PA or 1,2-diacyl-sn-glycerol 3-phosphate) by esterifying an acyl-group to the sn-2 position of the glycerol backbone. PA is then transferred to the inner mitochondrial membrane to continue cardiolipin synthesis. Fourth, magnesium-dependent phosphatidate cytidylyltransferase catalyzes the conversion of PA into CDP-diacylglycerol. Fifth, CDP-diacylglycerol--glycerol-3-phosphate 3-phosphatidyltransferase synthesizes phosphatidylglycerophosphate (PGP). Sixth, phosphatidylglycerophosphatase and protein-tyrosine phosphatase dephosphorylates PGP to form phosphatidylglycerol (PG). Last, cardiolipin synthase catalyzes the synthesis of cardiolipin by transferring a phosphatidyl group from a second CDP-diacylglycerol to PG. It requires a divalent metal cation cofactor.

References
PMID 3027100, PMID 3755721, PMID 3015943, PMID 1721057, PMID 16682971, PMID 16141072